One subsystem of EMBL GEMs Streptomyces albus DSM 41398, a genome-scale metabolic model of Streptomyces albus DSM 41398: 3 reactions and 9 genes.
The model file names no subsystems; reactions are grouped by the subsystem or pathway that their identifiers have in BiGG, VMH, KEGG or MetaCyc, so a group may be only a fragment of its pathway.

1. Acyl-CoA dehydrogenase (butanoyl-CoA), EC 1.3.99.2
   Crotonoyl-CoA + H+ + NADH => Butanoyl-CoA + NAD+  (cytosol)
   Genes: WP_040254885.1 or WP_040255654.1 or WP_040256716.1 or WP_040257441.1

2. Acyl-CoA dehydrogenase (hexanoyl-CoA), EC 1.3.1.44
   H+ + Trans-Hex-2-enoyl-CoA + NADH => Hexanoyl-CoA (n-C6:0CoA) + NAD+  (cytosol)
   Genes: WP_040254885.1 or WP_040255654.1

3. Fatty acid  CoA ligase  tetradecanoate
   ATP + CoA + Tetradecanoate (n-C14:0) => AMP + Diphosphate + Tetradecanoyl-CoA (n-C14:0CoA)  (cytosol)
   Genes: WP_040246368.1 or WP_040254046.1 or WP_040254894.1 or WP_052482462.1 or WP_078845438.1

Genes: WP_040254885.1, WP_040255654.1, WP_040256716.1, WP_040257441.1, WP_040246368.1, WP_040254046.1, WP_040254894.1, WP_052482462.1, WP_078845438.1

Subsystem: Fatty Acid Degradation